Pathway: Metabolic pathways - Diachasma alloeum (part 3 of 9)
KEGG pathway dam01100
Organism: Diachasma alloeum (Eukaryotes > Animals > Insects > Hymenoptera)
Genes are placed on KEGG's reference pathway by orthology. The organism may not use every step.

[Sphingosine biosynthesis (module M00099, complete in this genome)]
(2) 3-Dehydrosphinganine <=> Sphinganine. Sphinganine + NADP+ <=> 3-Dehydrosphinganine + NADPH + H+ (R02978, EC 1.1.1.102). Catalysed by 3-dehydrosphinganine reductase: Kdsr (107048135).
(3) Sphinganine <=> Dihydroceramide. Acyl-CoA + Sphinganine <=> CoA + Dihydroceramide (R06517, EC 2.3.1.291). Catalysed by sphingoid base N-palmitoyltransferase: schlank (107046384).
(4) Dihydroceramide <=> N-Acylsphingosine. Dihydroceramide + 2 Ferrocytochrome b5 + Oxygen + 2 H+ <=> N-Acylsphingosine + 2 Ferricytochrome b5 + 2 H2O (R06519, EC 1.14.19.17). Catalysed by sphingolipid 4-desaturase/C4-monooxygenase: ifc (107044829).
(5) N-Acylsphingosine <=> Sphingosine. N-Acylsphingosine + H2O <=> Fatty acid + Sphingosine (R01494, EC 3.5.1.23). Catalysed by alkaline ceramidase: bwa (107037963); neutral ceramidase: CDase (107041223).

[N-glycan precursor trimming (module M00073, complete in this genome)]
(1) (Glc)3 (GlcNAc)2 (Man)9 (Asn)1 <=> (Glc)2 (GlcNAc)2 (Man)9 (Asn)1. H2O + G00009 <=> beta-D-Glucose + G00171 (R05979, EC 3.2.1.106). Catalysed by mannosyl-oligosaccharide glucosidase: GCS1 (107048825).
(2) (Glc)2 (GlcNAc)2 (Man)9 (Asn)1 <=> (Glc)1 (GlcNAc)2 (Man)9 (Asn)1. H2O + G00171 <=> D-Glucose + G00010 (R05980, EC 3.2.1.207). Catalysed by mannosyl-oligosaccharide alpha-1,3-glucosidase: GCS2alpha (107038290).
(3) (Glc)1 (GlcNAc)2 (Man)9 (Asn)1 <=> (GlcNAc)2 (Man)9 (Asn)1. H2O + G00010 <=> D-Glucose + G00011 (R05981, EC 3.2.1.207). Catalysed by mannosyl-oligosaccharide alpha-1,3-glucosidase: GCS2alpha.
(4) (GlcNAc)2 (Man)9 (Asn)1 <=> (GlcNAc)2 (Man)8 (Asn)1. H2O + G00011 <=> D-Mannose + G10694 (R06722, EC 3.2.1.209). Catalysed by endoplasmic reticulum Man9GlcNAc2 1,2-alpha-mannosidase: alpha-Man-Ib (107044372).
(5) (GlcNAc)2 (Man)8 (Asn)1 <=> (GlcNAc)2 (Man)5 (Asn)1. G10694 + 3 H2O <=> G00012 + 3 D-Mannose (R12479, EC 3.2.1.113). Catalysed by mannosyl-oligosaccharide alpha-1,2-mannosidase: alpha-Man-Ia (107040287).

[Molybdenum cofactor biosynthesis, GTP => molybdenum cofactor (module M00880, complete in this genome)]
(1) GTP <=> (8S)-3',8-Cyclo-7,8-dihydroguanosine 5'-triphosphate. GTP + S-Adenosyl-L-methionine + Reduced acceptor <=> (8S)-3',8-Cyclo-7,8-dihydroguanosine 5'-triphosphate + 5'-Deoxyadenosine + L-Methionine + Acceptor (R09394, EC 4.1.99.22). Catalysed by GTP 3',8-cyclase / cyclic pyranopterin monophosphate synthase: Mocs1 (107038822).
(2) (8S)-3',8-Cyclo-7,8-dihydroguanosine 5'-triphosphate <=> Precursor Z. (8S)-3',8-Cyclo-7,8-dihydroguanosine 5'-triphosphate + H2O <=> Precursor Z + Diphosphate (R11372, EC 4.6.1.17). Catalysed by GTP 3',8-cyclase / cyclic pyranopterin monophosphate synthase: Mocs1.
(3) Precursor Z <=> Molybdopterin. Precursor Z + 2 Thiocarboxy-[sulfur-carrier protein] <=> Molybdopterin + 2 Sulfur-carrier protein (R09395, EC 2.8.1.12). Catalysed by molybdopterin synthase catalytic subunit: Mocs2B (107043255).
(4) Molybdopterin <=> Adenylated molybdopterin. ATP + Molybdopterin <=> Diphosphate + Adenylated molybdopterin (R09726, EC 2.7.7.75). Catalysed by gephyrin: cin (107036295).
(5) Adenylated molybdopterin <=> Molybdoenzyme molybdenum cofactor. Adenylated molybdopterin + Molybdate <=> Molybdoenzyme molybdenum cofactor + AMP + H2O (R09735, EC 2.10.1.1). Catalysed by gephyrin: cin.

[Guanine ribonucleotide degradation, GMP => Urate (module M00959, complete in this genome)]
(1) GMP <=> Guanosine. GMP + H2O <=> Guanosine + Orthophosphate (R01227, EC 3.1.3.5). Catalysed by 5'-nucleotidase: Nt5b; 5'-nucleotidase: 107039645, 107047704.
(2) Guanosine <=> Guanine. Guanosine + Orthophosphate <=> Guanine + alpha-D-Ribose 1-phosphate (R02147, EC 2.4.2.1). Catalysed by purine-nucleoside phosphorylase: 107038103.
(3) Guanine <=> Xanthine. Guanine + H2O <=> Xanthine + Ammonia (R01676, EC 3.5.4.3). Catalysed by guanine deaminase: DhpD (107048332).
(4) Xanthine <=> Urate. Reaction R02103 (107036813, 107036814, 107041335, 107045032, 107045033), as in step 7 of module M00958. Alternatively: Reaction R02107 (107036813, 107036814, 107041335, 107045032, 107045033), as in step 7 of module M00958.

[Adenine ribonucleotide biosynthesis, IMP => ADP,ATP (module M00049, complete in this genome)]
(1) IMP <=> N6-(1,2-Dicarboxyethyl)-AMP. GTP + IMP + L-Aspartate <=> GDP + Orthophosphate + N6-(1,2-Dicarboxyethyl)-AMP (R01135, EC 6.3.4.4). Catalysed by adenylosuccinate synthase: Adss (107041954).
(2) N6-(1,2-Dicarboxyethyl)-AMP <=> AMP. N6-(1,2-Dicarboxyethyl)-AMP <=> Fumarate + AMP (R01083, EC 4.3.2.2). Catalysed by adenylosuccinate lyase: Adsl.
(3) AMP => ADP. ATP + AMP <=> 2 ADP (R00127, EC 2.7.4.3). Catalysed by adenylate kinase: 107035541, Ak2 (107036773), Ak1 (107038602), 107043780; adenylate kinase: Ak6 (107046409). Alternatively: Nucleoside triphosphate + AMP <=> NDP + ADP (R00333, EC 2.7.4.10). Catalysed by nucleoside-triphosphate--adenylate kinase: Ak3 (107046277).
(4) ADP <=> ATP. ATP + NDP <=> ADP + Nucleoside triphosphate (R00331, EC 2.7.4.6). Catalysed by nucleoside-diphosphate kinase: 107035645, nmdyn-D7, awd.

[Inositol phosphate metabolism, PI=> PIP2 => Ins(1,4,5)P3 => Ins(1,3,4,5)P4 (module M00130, complete in this genome)]
(1) 1-Phosphatidyl-D-myo-inositol <=> 1-Phosphatidyl-1D-myo-inositol 4-phosphate. ATP + 1-Phosphatidyl-D-myo-inositol <=> ADP + 1-Phosphatidyl-1D-myo-inositol 4-phosphate (R03361, EC 2.7.1.67). Catalysed by phosphatidylinositol 4-kinase A: Pi4KIIIalpha (107041632); phosphatidylinositol 4-kinase type 2: Pi4KIIalpha (107040594); phosphatidylinositol 4-kinase B: fwd (107043175).
(2) 1-Phosphatidyl-1D-myo-inositol 4-phosphate <=> 1-Phosphatidyl-D-myo-inositol 4,5-bisphosphate. ATP + 1-Phosphatidyl-1D-myo-inositol 4-phosphate <=> ADP + 1-Phosphatidyl-D-myo-inositol 4,5-bisphosphate (R03469, EC 2.7.1.68). Catalysed by 1-phosphatidylinositol-4-phosphate 5-kinase: PIP5K59B (107036328).
(3) 1-Phosphatidyl-D-myo-inositol 4,5-bisphosphate <=> D-myo-Inositol 1,4,5-trisphosphate. 1-Phosphatidyl-D-myo-inositol 4,5-bisphosphate + H2O <=> D-myo-Inositol 1,4,5-trisphosphate + 1,2-Diacyl-sn-glycerol (R03435, EC 3.1.4.11). Catalysed by phosphatidylinositol phospholipase C, gamma-1: sl (107038623); phosphatidylinositol phospholipase C, beta: 107039743, Plc21C (107040191), 107043139; phosphatidylinositol phospholipase C, epsilon: 107042958.
(4) D-myo-Inositol 1,4,5-trisphosphate <=> 1D-myo-Inositol 1,3,4,5-tetrakisphosphate. ATP + D-myo-Inositol 1,4,5-trisphosphate <=> ADP + 1D-myo-Inositol 1,3,4,5-tetrakisphosphate (R03433, EC 2.7.1.127). Catalysed by 1D-myo-inositol-triphosphate 3-kinase: IP3K2 (107036334), IP3K1 (107040945).

[Glycosaminoglycan biosynthesis, linkage tetrasaccharide (module M00057, complete in this genome)]
(1) [Protein]-L-serine <=> (Xyl)1 (Ser)1. UDP-D-xylose + [Protein]-L-serine <=> UDP + G00154 (R05925, EC 2.4.2.26). Catalysed by protein xylosyltransferase: oxt (107036810).
(2) (Xyl)1 (Ser)1 <=> (Gal)1 (Xyl)1 (Ser)1. UDP-D-galactose + G00154 <=> UDP + G00155 (R05926, EC 2.4.1.133). Catalysed by xylosylprotein 4-beta-galactosyltransferase: beta4GalT7 (107037242).
(3) (Gal)1 (Xyl)1 (Ser)1 <=> (Gal)2 (Xyl)1 (Ser)1. UDP-D-galactose + G00155 <=> UDP + G00156 (R05927, EC 2.4.1.134). Catalysed by galactosylxylosylprotein 3-beta-galactosyltransferase: beta3GalTII (107035758).
(4) (Gal)2 (Xyl)1 (Ser)1 <=> (Gal)2 (GlcA)1 (Xyl)1 (Ser)1. UDP-D-glucuronate + G00156 <=> UDP + G00157 (R05928, EC 2.4.1.135). Catalysed by galactosylgalactosylxylosylprotein 3-beta-glucuronosyltransferase 3: GlcAT-I (107039494).

[Glycine cleavage system (module M00621, complete in this genome)]
(1) Glycine + Lipoylprotein <=> [Protein]-S8-aminomethyldihydrolipoyllysine + CO2 (R03425, EC 1.4.4.2). Catalysed by glycine cleavage system P protein (glycine dehydrogenase): 107039883.
(2) [Protein]-S8-aminomethyldihydrolipoyllysine + Tetrahydrofolate <=> Dihydrolipoylprotein + 5,10-Methylenetetrahydrofolate + Ammonia (R04125, EC 2.1.2.10). Catalysed by glycine cleavage system T protein (aminomethyltransferase): 107040305.
(3) Dihydrolipoylprotein <=> Lipoylprotein. Dihydrolipoylprotein + NAD+ <=> Lipoylprotein + NADH + H+ (R03815, EC 1.8.1.4). Catalysed by dihydrolipoyl dehydrogenase: 107035693.
(4) From the substrate of step 2: Glycine + Tetrahydrofolate <=> Ammonia + 5,10-Methylenetetrahydrofolate. Glycine + Tetrahydrofolate + NAD+ <=> 5,10-Methylenetetrahydrofolate + Ammonia + CO2 + NADH + H+ (R01221, EC 1.4.1.27). Catalysed by glycine cleavage system P protein (glycine dehydrogenase): 107039883; dihydrolipoyl dehydrogenase: 107035693; glycine cleavage system T protein (aminomethyltransferase): 107040305; glycine cleavage system H protein: ppl (107044368).

[Galactose degradation, Leloir pathway, galactose => alpha-D-glucose-1P (module M00632, complete in this genome)]
(1) D-Galactose <=> alpha-D-Galactose (R10619, EC 5.1.3.3). Catalysed by aldose 1-epimerase: 107036771, 107039851, 107040417.
(2) alpha-D-Galactose <=> alpha-D-Galactose 1-phosphate. ATP + alpha-D-Galactose <=> ADP + alpha-D-Galactose 1-phosphate (R01092, EC 2.7.1.6). Catalysed by galactokinase: 107035524.
(3) alpha-D-Galactose 1-phosphate + UDP-glucose <=> UDP-alpha-D-galactose + D-Glucose 1-phosphate. UDP-glucose + alpha-D-Galactose 1-phosphate <=> D-Glucose 1-phosphate + UDP-alpha-D-galactose (R00955, EC 2.7.7.12). Catalysed by UDPglucose--hexose-1-phosphate uridylyltransferase: Galt (107037867).
(4) UDP-alpha-D-galactose <=> UDP-glucose. UDP-glucose <=> UDP-alpha-D-galactose (R00291, EC 5.1.3.2). Catalysed by UDP-glucose 4-epimerase: 107035981, Gale (107040910).

[Fatty acid biosynthesis, initiation (module M00082, complete in this genome)]
(1) Acetyl-CoA <=> Malonyl-CoA. ATP + Acetyl-CoA + HCO3- <=> ADP + Orthophosphate + Malonyl-CoA (R00742, EC 6.4.1.2). Catalysed by acetyl-CoA carboxylase / biotin carboxylase 1: ACC (107041161).
(2) Malonyl-CoA <=> Malonyl-[acyl-carrier protein]. Malonyl-CoA + Acyl-carrier protein <=> CoA + Malonyl-[acyl-carrier protein] (R01626, EC 2.3.1.39, 2.3.1.85). Catalysed by [acyl-carrier-protein] S-malonyltransferase: beg (107041992); fatty acid synthase, animal type: 107038444, 107038445, 107038474, 107038498, 107038503, FASN1.
(3) From the substrate of step 1: Acetyl-CoA <=> Acetyl-[acyl-carrier protein]. Acetyl-CoA + Acyl-carrier protein <=> CoA + Acetyl-[acyl-carrier protein] (R01624, EC 2.3.1.85). Catalysed by fatty acid synthase, animal type: 107038444, 107038445, 107038474, 107038498, 107038503, FASN1.
(4) Acetyl-[acyl-carrier protein] + Malonyl-[acyl-carrier protein] <=> Acetoacetyl-[acp]. Reaction R04355 (107038444, 107038445, 107038474, 107038498, 107038503, FASN1, 107044605), as in step 1 of module M00083.

[Triacylglycerol biosynthesis (module M00089, complete in this genome)]
(1) sn-Glycerol 3-phosphate <=> 1-Acyl-sn-glycerol 3-phosphate. sn-Glycerol 3-phosphate + Acyl-CoA <=> 1-Acyl-sn-glycerol 3-phosphate + CoA (R00851, EC 2.3.1.15). Catalysed by glycerol-3-phosphate O-acyltransferase 1/2: mino (107038368); glycerol-3-phosphate O-acyltransferase 3/4: Gpat4 (107038540).
(2) 1-Acyl-sn-glycerol 3-phosphate <=> Phosphatidate. Phosphatidate + CoA <=> 1-Acyl-sn-glycerol 3-phosphate + Acyl-CoA (R02241, EC 2.3.1.51). Catalysed by lysophosphatidate acyltransferase: Agpat1 (107038940), 107044838; lysocardiolipin and lysophospholipid acyltransferase: 107041520; lysophosphatidic acid acyltransferase / lysophosphatidylinositol acyltransferase: 107048111.
(3) Phosphatidate <=> 1,2-Diacyl-sn-glycerol. Phosphatidate + H2O <=> 1,2-Diacyl-sn-glycerol + Orthophosphate (R02239, EC 3.1.3.4). Catalysed by phospholipid phosphatase: wun (107038816); phosphatidate phosphatase LPIN: Lpin (107042244).
(4) 1,2-Diacyl-sn-glycerol <=> Triacylglycerol. Triacylglycerol + CoA <=> 1,2-Diacyl-sn-glycerol + Acyl-CoA (R02251, EC 2.3.1.20). Catalysed by diacylglycerol O-acyltransferase 1: mdy (107036296).

[UDP-GlcNAc biosynthesis, eukaryotes, Fru-6P => UDP-GlcNAc (module M00892, complete in this genome)]
(1) D-Fructose 6-phosphate <=> D-Glucosamine 6-phosphate. L-Glutamine + D-Fructose 6-phosphate <=> L-Glutamate + D-Glucosamine 6-phosphate (R00768, EC 2.6.1.16). Catalysed by glutamine---fructose-6-phosphate transaminase (isomerizing): 107042732.
(2) D-Glucosamine 6-phosphate <=> N-Acetyl-D-glucosamine 6-phosphate. Acetyl-CoA + D-Glucosamine 6-phosphate <=> CoA + N-Acetyl-D-glucosamine 6-phosphate (R02058, EC 2.3.1.4). Catalysed by glucosamine-phosphate N-acetyltransferase: Gnpnat (107042066).
(3) N-Acetyl-D-glucosamine 6-phosphate <=> N-Acetyl-alpha-D-glucosamine 1-phosphate (R08193, EC 5.4.2.3). Catalysed by phosphoacetylglucosamine mutase: nst (107039016).
(4) N-Acetyl-alpha-D-glucosamine 1-phosphate <=> UDP-N-acetyl-alpha-D-glucosamine. UTP + N-Acetyl-alpha-D-glucosamine 1-phosphate <=> Diphosphate + UDP-N-acetyl-alpha-D-glucosamine (R00416, EC 2.7.7.23). Catalysed by UDP-N-acetylglucosamine/UDP-N-acetylgalactosamine diphosphorylase: mmy (107043631).

[Proline metabolism (module M00972, complete in this genome)]
(1) L-Ornithine <=> L-Glutamate 5-semialdehyde. L-Ornithine + 2-Oxoglutarate <=> L-Glutamate 5-semialdehyde + L-Glutamate (R00667, EC 2.6.1.13). Catalysed by ornithine--oxo-acid transaminase: Oat (107048890), 107048906.
(2) L-Glutamate 5-semialdehyde <=> (S)-1-Pyrroline-5-carboxylate. L-Glutamate 5-semialdehyde <=> (S)-1-Pyrroline-5-carboxylate + H2O (R03314). Non-enzymatic.
(3) (S)-1-Pyrroline-5-carboxylate <=> L-Proline. L-Proline + NAD+ <=> (S)-1-Pyrroline-5-carboxylate + NADH + H+ (R01248, EC 1.5.1.2). Catalysed by pyrroline-5-carboxylate reductase: P5cr-2 (107036066), P5cr (107044026). Alternatively: L-Proline + NADP+ <=> (S)-1-Pyrroline-5-carboxylate + NADPH + H+ (R01251, EC 1.5.1.2). Catalysed by pyrroline-5-carboxylate reductase: P5cr-2, P5cr.
(4) L-Proline <=> (S)-1-Pyrroline-5-carboxylate. L-Proline + Quinone <=> (S)-1-Pyrroline-5-carboxylate + Hydroquinone (R01253, EC 1.5.5.2). Catalysed by proline dehydrogenase: slgA (107043929).

[GPI-anchor remodeling (module M00983, complete in this genome)]
(1) C22970 <=> C22971. C22970 + H2O <=> C22971 + Hexadecanoic acid (R13398, EC 3.-.-.-). Catalysed by GPI inositol-deacylase: PGAP1 (107042795).
(2) C22971 <=> C22963. C22971 + H2O <=> C22963 + Ethanolamine phosphate (R13399, EC 3.1.-.-). Catalysed by ethanolamine phosphate phosphodiesterase: PGAP5 (107039974).
(3) C22963 <=> C22964. C22963 + H2O <=> C22964 + Unsaturated fatty acid (R13394, EC 3.1.1.-). Catalysed by post-GPI attachment to proteins factor 3: PGAP3 (107044590).
(4) C22964 <=> C22965. C22964 + Stearoyl-CoA <=> C22965 + CoA (R13396, EC 2.3.1.-). Catalysed by post-GPI attachment to proteins factor 2: 107039429, PGAP2 (107041682).

[Serine biosynthesis, glycerate-3P => serine (module M00020, complete in this genome)]
(1) 3-Phospho-D-glycerate <=> 3-Phosphonooxypyruvate. 3-Phospho-D-glycerate + NAD+ <=> 3-Phosphonooxypyruvate + NADH + H+ (R01513, EC 1.1.1.95). Catalysed by D-3-phosphoglycerate dehydrogenase / 2-oxoglutarate reductase: 107041026, 107041054.
(2) 3-Phosphonooxypyruvate <=> O-Phospho-L-serine. O-Phospho-L-serine + 2-Oxoglutarate <=> 3-Phosphonooxypyruvate + L-Glutamate (R04173, EC 2.6.1.52). Catalysed by phosphoserine aminotransferase: 107046431.
(3) O-Phospho-L-serine <=> L-Serine. O-Phospho-L-serine + H2O <=> L-Serine + Orthophosphate (R00582, EC 3.1.3.3). Catalysed by phosphoserine phosphatase: aay (107036571).

[GABA (gamma-Aminobutyrate) shunt (module M00027, complete in this genome)]
(1) L-Glutamate <=> 4-Aminobutanoate. L-Glutamate <=> 4-Aminobutanoate + CO2 (R00261, EC 4.1.1.15). Catalysed by glutamate decarboxylase: Gad1 (107039986).
(2) 4-Aminobutanoate <=> Succinate semialdehyde. 4-Aminobutanoate + 2-Oxoglutarate <=> Succinate semialdehyde + L-Glutamate (R01648, EC 2.6.1.19). Catalysed by 4-aminobutyrate aminotransferase / (S)-3-amino-2-methylpropionate transaminase: 107040949.
(3) Succinate semialdehyde <=> Succinate. Succinate semialdehyde + NAD+ + H2O <=> Succinate + NADH + H+ (R00713, EC 1.2.1.24). Catalysed by succinate-semialdehyde dehydrogenase: Ssadh (107041845).

[C10-C20 isoprenoid biosynthesis, non-plant eukaryotes (module M00367, complete in this genome)]
(1) Dimethylallyl diphosphate + Isopentenyl diphosphate <=> Geranyl diphosphate. Dimethylallyl diphosphate + Isopentenyl diphosphate <=> Diphosphate + Geranyl diphosphate (R01658, EC 2.5.1.1). Catalysed by farnesyl diphosphate synthase: Fpps (107038248); geranylgeranyl diphosphate synthase, type III: qm (107041448), 107041530, 107041782.
(2) Geranyl diphosphate + Isopentenyl diphosphate <=> trans,trans-Farnesyl diphosphate. Geranyl diphosphate + Isopentenyl diphosphate <=> Diphosphate + trans,trans-Farnesyl diphosphate (R02003, EC 2.5.1.10). Catalysed by farnesyl diphosphate synthase: Fpps; geranylgeranyl diphosphate synthase, type III: qm, 107041530, 107041782.
(3) trans,trans-Farnesyl diphosphate + Isopentenyl diphosphate <=> Geranylgeranyl diphosphate. trans,trans-Farnesyl diphosphate + Isopentenyl diphosphate <=> Diphosphate + Geranylgeranyl diphosphate (R02061, EC 2.5.1.29). Catalysed by geranylgeranyl diphosphate synthase, type III: qm, 107041530, 107041782.

[Methionine degradation (module M00035, complete in this genome)]
(1) L-Methionine <=> S-Adenosyl-L-methionine. Orthophosphate + Diphosphate + S-Adenosyl-L-methionine <=> ATP + L-Methionine + H2O (R00177, EC 2.5.1.6). Catalysed by S-adenosylmethionine synthetase: Sam-S (107048167).
(2) S-Adenosyl-L-methionine <=> S-Adenosyl-L-homocysteine. Reaction R04858. No gene is listed for this step.
(3) S-Adenosyl-L-homocysteine <=> L-Homocysteine. S-Adenosyl-L-homocysteine + H2O <=> Adenosine + L-Homocysteine (R00192, EC 3.13.2.1). Catalysed by adenosylhomocysteinase: Ahcy (107036136), 107045042.
(4) L-Serine + L-Homocysteine <=> L-Cystathionine. L-Serine + L-Homocysteine <=> L-Cystathionine + H2O (R01290, EC 4.2.1.22). Catalysed by cystathionine beta-synthase: Cbs (107039198).

[Inositol phosphate metabolism, Ins(1,3,4)P3 => phytate (module M00132, complete in this genome)]
(1) 1D-myo-Inositol 1,3,4-trisphosphate <=> 1D-myo-Inositol 1,3,4,6-tetrakisphosphate. ATP + 1D-myo-Inositol 1,3,4-trisphosphate <=> ADP + 1D-myo-Inositol 1,3,4,6-tetrakisphosphate (R03429, EC 2.7.1.159). Catalysed by inositol-1,3,4-trisphosphate 5/6-kinase / inositol-tetrakisphosphate 1-kinase: 107048650.
(2) 1D-myo-Inositol 1,3,4,6-tetrakisphosphate <=> 1D-myo-Inositol 1,3,4,5,6-pentakisphosphate. ATP + 1D-myo-Inositol 1,3,4,6-tetrakisphosphate <=> ADP + 1D-myo-Inositol 1,3,4,5,6-pentakisphosphate (R03478, EC 2.7.1.140). Catalysed by inositol-polyphosphate multikinase: Ipk2 (107048271).
(3) 1D-myo-Inositol 1,3,4,5,6-pentakisphosphate <=> Phytic acid. Phytic acid + ADP <=> 1D-myo-Inositol 1,3,4,5,6-pentakisphosphate + ATP (R05202, EC 2.7.1.158). Catalysed by inositol-pentakisphosphate 2-kinase: Ipk1 (107037903).

[Glycosaminoglycan biosynthesis, chondroitin sulfate backbone (module M00058, complete in this genome)]
(1) (Gal)2 (GlcA)1 (Xyl)1 (Ser)1 <=> (Gal)2 (GalNAc)1 (GlcA)1 (Xyl)1 (Ser)1. UDP-N-acetyl-D-galactosamine + G00157 <=> UDP + G00158 (R05929, EC 2.4.1.174). Catalysed by chondroitin sulfate N-acetylgalactosaminyltransferase 1/2: Csgalnact (107041616).
(2) (Gal)2 (GalNAc)1 (GlcA)1 (Xyl)1 (Ser)1 <=> (Gal)2 (GalNAc)1 (GlcA)2 (Xyl)1 (Ser)1. UDP-D-glucuronate + G00158 <=> UDP + G00159 (R05931, EC 2.4.1.226). Catalysed by chondroitin polymerizing factor: Chpf (107040362); chondroitin sulfate synthase: Chsy (107047914).
(3) (Gal)2 (GalNAc)1 (GlcA)2 (Xyl)1 (Ser)1 <=> (Gal)2 (GalNAc)2 (GlcA)2 (Xyl)1 (Ser)1. UDP-N-acetyl-D-galactosamine + G00159 <=> UDP + G00160 (R05932, EC 2.4.1.175). Catalysed by chondroitin polymerizing factor: Chpf; chondroitin sulfate synthase: Chsy.

[Glycosaminoglycan biosynthesis, heparan sulfate backbone (module M00059, complete in this genome)]
(1) (Gal)2 (GlcA)1 (Xyl)1 (Ser)1 <=> (Gal)2 (GlcA)1 (GlcNAc)1 (Xyl)1 (Ser)1. UDP-N-acetyl-D-glucosamine + G00157 <=> UDP + G00162 (R05930, EC 2.4.1.223). Catalysed by alpha-1,4-N-acetylglucosaminyltransferase EXTL3: botv (107043534).
(2) (Gal)2 (GlcA)1 (GlcNAc)1 (Xyl)1 (Ser)1 <=> (Gal)2 (GlcA)2 (GlcNAc)1 (Xyl)1 (Ser)1. UDP-D-glucuronate + G00162 <=> UDP + G00163 (R05935, EC 2.4.1.225). Catalysed by glucuronyl/N-acetylglucosaminyl transferase EXT1: ttv (107041901); glucuronyl/N-acetylglucosaminyl transferase EXT2: sotv (107040372).
(3) (Gal)2 (GlcA)2 (GlcNAc)1 (Xyl)1 (Ser)1 <=> (Gal)2 (GlcA)2 (GlcNAc)2 (Xyl)1 (Ser)1. UDP-N-acetyl-D-glucosamine + G00163 <=> UDP + G00164 (R05936, EC 2.4.1.224). Catalysed by alpha-1,4-N-acetylglucosaminyltransferase EXTL3: botv.

[Proline biosynthesis, glutamate => proline (module M00015, complete in this genome)]
(1) L-Glutamate <=> L-Glutamyl 5-phosphate. ATP + L-Glutamate <=> ADP + L-Glutamyl 5-phosphate (R00239, EC 2.7.2.11). Catalysed by delta-1-pyrroline-5-carboxylate synthetase: P5CS (107045005).
(2) L-Glutamyl 5-phosphate <=> L-Glutamate 5-semialdehyde. L-Glutamate 5-semialdehyde + Orthophosphate + NADP+ <=> L-Glutamyl 5-phosphate + NADPH + H+ (R03313, EC 1.2.1.41). Catalysed by delta-1-pyrroline-5-carboxylate synthetase: P5CS.
(3) L-Glutamate 5-semialdehyde <=> (S)-1-Pyrroline-5-carboxylate. L-Glutamate 5-semialdehyde <=> (S)-1-Pyrroline-5-carboxylate + H2O (R03314). Non-enzymatic.
(4) (S)-1-Pyrroline-5-carboxylate <=> L-Proline. Reaction R01251 (P5cr-2, P5cr), as in step 3 of module M00972.

[Acylglycerol degradation (module M00098, complete in this genome)]
(1) Triacylglycerol <=> 1,2-Diacyl-sn-glycerol. Triacylglycerol + H2O <=> 1,2-Diacyl-sn-glycerol + Fatty acid (R02250, EC 3.1.1.3). Catalysed by pancreatic triacylglycerol lipase: 107040605, 107044836, 107045835; gastric triacylglycerol lipase: 107048426.
(2) 1,2-Diacyl-sn-glycerol <=> 1-Acylglycerol. 1,2-Diacyl-sn-glycerol + H2O <=> 1-Acylglycerol + Fatty acid (R02687, EC 3.1.1.3). Catalysed by pancreatic triacylglycerol lipase: 107040605, 107044836, 107045835; gastric triacylglycerol lipase: 107048426.
(3) 1-Acylglycerol <=> Glycerol. 1-Acylglycerol + H2O <=> Glycerol + Fatty acid (R01351, EC 3.1.1.23). Catalysed by abhydrolase domain-containing protein 16A: 107048521.

[UDP-Glc biosynthesis, Glc => UDP-Glc (module M00549, complete in this genome)]
(1) alpha-D-Glucose <=> alpha-D-Glucose 6-phosphate. Reaction R01786 (107037358, Hex-A), as in step 1 of module M00001.
(2) alpha-D-Glucose 6-phosphate <=> D-Glucose 1-phosphate. D-Glucose 1-phosphate <=> alpha-D-Glucose 6-phosphate (R00959, EC 5.4.2.2). Catalysed by phosphoglucomutase: Pgm1 (107040989); phosphoglucomutase / phosphopentomutase: Pgm2a (107048169).
(3) D-Glucose 1-phosphate <=> UDP-glucose. UTP + D-Glucose 1-phosphate <=> Diphosphate + UDP-glucose (R00289, EC 2.7.7.9). Catalysed by UTP--glucose-1-phosphate uridylyltransferase: UGP (107042465).

[Phosphatidylcholine (PC) biosynthesis, choline => PC (module M00090, complete in this genome)]
(1) Choline <=> Choline phosphate. ATP + Choline <=> ADP + Choline phosphate (R01021, EC 2.7.1.32). Catalysed by choline/ethanolamine kinase: 107039849.
(2) Choline phosphate <=> CDP-choline. CTP + Choline phosphate <=> Diphosphate + CDP-choline (R01890, EC 2.7.7.15). Catalysed by choline-phosphate cytidylyltransferase: 107038899.
(3) CDP-choline <=> Phosphatidylcholine. CDP-choline + 1,2-Diacyl-sn-glycerol <=> CMP + Phosphatidylcholine (R01321, EC 2.7.8.2). Catalysed by choline/ethanolamine phosphotransferase: bbc (107044307).

[Phosphatidylethanolamine (PE) biosynthesis, ethanolamine => PE (module M00092, complete in this genome)]
(1) Ethanolamine <=> Ethanolamine phosphate. ATP + Ethanolamine <=> ADP + Ethanolamine phosphate (R01468, EC 2.7.1.82). Catalysed by ethanolamine kinase: eas (107041271); choline/ethanolamine kinase: 107039849.
(2) Ethanolamine phosphate <=> CDP-ethanolamine. CTP + Ethanolamine phosphate <=> Diphosphate + CDP-ethanolamine (R02038, EC 2.7.7.14). Catalysed by ethanolamine-phosphate cytidylyltransferase: Pect (107037325).
(3) CDP-ethanolamine <=> Phosphatidylethanolamine. CDP-ethanolamine + 1,2-Diacyl-sn-glycerol <=> CMP + Phosphatidylethanolamine (R02057, EC 2.7.8.1). Catalysed by ethanolaminephosphotransferase: 107041340; choline/ethanolamine phosphotransferase: bbc.

[Lipoic acid biosynthesis, animals and bacteria, octanoyl-ACP => dihydrolipoyl-H => dihydrolipoyl-E2 (module M00883, complete in this genome)]
(1) Octanoyl-[acp] <=> [Glycine cleavage system H]-N6-octanoyl-L-lysine. Octanoyl-[acp] + Glycine cleavage system H <=> [Glycine cleavage system H]-N6-octanoyl-L-lysine + Acyl-carrier protein (R12428, EC 2.3.1.181). Catalysed by lipoyl(octanoyl) transferase 2: Lipt2 (107035497).
(2) [Glycine cleavage system H]-N6-octanoyl-L-lysine <=> Dihydrolipoylprotein. [Glycine cleavage system H]-N6-octanoyl-L-lysine + [Fe-S] cluster scaffold protein carrying a [4Fe-4S]2+ cluster + 2 S-Adenosyl-L-methionine + 2 Reduced [2Fe-2S] ferredoxin + 8 H+ <=> Dihydrolipoylprotein + [Fe-S] cluster scaffold protein + 2 Hydrogen sulfide + 4 Fe2+ + 2 L-Methionine + 2 5'-Deoxyadenosine + 2 Oxidized [2Fe-2S] ferredoxin (R12424, EC 2.8.1.8). Catalysed by lipoyl synthase: Las (107047871).
(3) Dihydrolipoylprotein <=> Enzyme N6-(dihydrolipoyl)lysine. Dihydrolipoylprotein + Lipoyl-carrier protein E2 <=> Glycine cleavage system H + Enzyme N6-(dihydrolipoyl)lysine (R12432, EC 2.3.1.204). Catalysed by lipoyltransferase 1: Lipt1 (107044325).

[Molting hormone biosynthesis, insects, 2,22,25-trideoxyecdysone => ecdysone => 20-hydroxyecdysone (module M01013, complete in this genome)]
(1) 2,22,25-Trideoxyecdysone <=> 2,22-Dideoxyecdysone (R08133, EC 1.14.-.-). Catalysed by ecdysteroid 25-hydroxylase: phtm (107047843).
(2) 2,22-Dideoxyecdysone <=> 2-Deoxyecdysone. 2,22-Dideoxyecdysone + Oxygen + 2 Reduced adrenal ferredoxin + 2 H+ <=> 2-Deoxyecdysone + 2 Oxidized adrenal ferredoxin + H2O (R08134, EC 1.14.15.44). Catalysed by 3-dehydro-2,22-dideoxyecdysone 22-hydroxylase: dib (107040638).
(3) 2-Deoxyecdysone <=> Ecdysone (R08135, EC 1.14.-.-). Catalysed by ecdysteroid 2-hydroxylase: sad (107036651).
(4) Ecdysone <=> 20-Hydroxyecdysone. Ecdysone + Reduced acceptor + Oxygen <=> 20-Hydroxyecdysone + Acceptor + H2O (R02374, EC 1.14.99.22). Catalysed by ecdysone 20-monooxygenase: shd (107037813).

[GDP-Man biosynthesis, Man => GDP-Man (module M01015, complete in this genome)]
(1) D-Mannose <=> D-Mannose 6-phosphate. ATP + D-Mannose <=> ADP + D-Mannose 6-phosphate (R01326, EC 2.7.1.1). Catalysed by hexokinase: 107037358, Hex-A.
(2) D-Mannose 6-phosphate <=> D-Mannose 1-phosphate (R01818, EC 5.4.2.8). Catalysed by phosphomannomutase: Pmm2 (107038796).
(3) D-Mannose 1-phosphate <=> GDP-mannose. GTP + D-Mannose 1-phosphate <=> Diphosphate + GDP-mannose (R00885, EC 2.7.7.13). Catalysed by mannose-1-phosphate guanylyltransferase: Gmppa (107037839), Gmppb (107043351).

[Polyamine biosynthesis, arginine => ornithine => putrescine (module M00134, complete in this genome)]
(1) L-Arginine <=> L-Ornithine. L-Arginine + H2O <=> L-Ornithine + Urea (R00551, EC 3.5.3.1). Catalysed by arginase: arg (107047873).
(2) L-Ornithine <=> Putrescine. L-Ornithine <=> Putrescine + CO2 (R00670, EC 4.1.1.17). Catalysed by ornithine decarboxylase: 107038746, 107038809.

[Glutathione biosynthesis, glutamate => glutathione (module M00118, complete in this genome)]
(1) L-Glutamate <=> gamma-L-Glutamyl-L-cysteine. ATP + L-Glutamate + L-Cysteine <=> ADP + Orthophosphate + gamma-L-Glutamyl-L-cysteine (R00894, EC 6.3.2.2). Catalysed by glutamate---cysteine ligase catalytic subunit: Gclc (107042614); glutamate---cysteine ligase regulatory subunit: Gclm (107038742).
(2) gamma-L-Glutamyl-L-cysteine <=> Glutathione. ATP + gamma-L-Glutamyl-L-cysteine + Glycine <=> ADP + Orthophosphate + Glutathione (R00497, EC 6.3.2.3). Catalysed by glutathione synthase: 107041283, 107048170.

[Sphingosine degradation (module M00100, complete in this genome)]
(1) Sphingosine <=> Sphingosine 1-phosphate. Sphingosine + ATP <=> Sphingosine 1-phosphate + ADP (R01926, EC 2.7.1.91). Catalysed by sphingosine kinase: Sk2 (107035491).
(2) Sphingosine 1-phosphate <=> Ethanolamine phosphate. Sphingosine 1-phosphate <=> Ethanolamine phosphate + Hexadecenal (R06516, EC 4.1.2.27). Catalysed by sphinganine-1-phosphate aldolase: Sply (107036464).

[Glycogen degradation, glycogen => glucose-6P (module M00855, complete in this genome)]
(1) Starch <=> D-Glucose 1-phosphate. Starch + Orthophosphate <=> Amylose + D-Glucose 1-phosphate (R02111, EC 2.4.1.1). Catalysed by glycogen phosphorylase: Glyp (107043598); glycogen debranching enzyme: 107039603.
(2) D-Glucose 1-phosphate <=> D-Glucose 6-phosphate (R08639, EC 5.4.2.2). Catalysed by phosphoglucomutase: Pgm1.

[GDP-L-Fuc biosynthesis, GDP-Man => GDP-L-Fuc (module M01016, complete in this genome)]
(1) GDP-mannose <=> GDP-4-dehydro-6-deoxy-D-mannose. GDP-mannose <=> GDP-4-dehydro-6-deoxy-D-mannose + H2O (R00888, EC 4.2.1.47). Catalysed by GDPmannose 4,6-dehydratase: Gmd (107046896).
(2) GDP-4-dehydro-6-deoxy-D-mannose <=> GDP-L-fucose. GDP-L-fucose + NADP+ <=> GDP-4-dehydro-6-deoxy-D-mannose + NADPH + H+ (R05692, EC 1.1.1.271). Catalysed by GDP-L-fucose synthase: Gmer (107045321).

[N-glycan precursor biosynthesis (module M00055, partly present)]
(1) Dolichyl phosphate <=> N-Acetyl-D-glucosaminyldiphosphodolichol. UDP-N-acetyl-alpha-D-glucosamine + Dolichyl phosphate <=> UMP + N-Acetyl-D-glucosaminyldiphosphodolichol (R05969, EC 2.7.8.15). Catalysed by UDP-N-acetylglucosamine--dolichyl-phosphate N-acetylglucosaminephosphotransferase: Alg7 (107046129).
(2) N-Acetyl-D-glucosaminyldiphosphodolichol <=> N,N'-Chitobiosyldiphosphodolichol. UDP-N-acetyl-D-glucosamine + N-Acetyl-D-glucosaminyldiphosphodolichol <=> UDP + N,N'-Chitobiosyldiphosphodolichol (R05970, EC 2.4.1.141). Catalysed by beta-1,4-N-acetylglucosaminyltransferase: Alg13 (107036903), 107048663.
(3) N,N'-Chitobiosyldiphosphodolichol <=> (GlcNAc)2 (Man)1 (PP-Dol)1. GDP-D-mannose + N,N'-Chitobiosyldiphosphodolichol <=> GDP + G00003 (R05972, EC 2.4.1.142). Catalysed by beta-1,4-mannosyltransferase: Alg1 (107040967).
(4) (GlcNAc)2 (Man)1 (PP-Dol)1 <=> (GlcNAc)2 (Man)2 (PP-Dol)1. GDP-D-mannose + G00003 <=> GDP + G00004 (R05973, EC 2.4.1.132). Catalysed by alpha-1,3/alpha-1,6-mannosyltransferase: Alg2 (107039314).
(5) (GlcNAc)2 (Man)2 (PP-Dol)1 <=> (GlcNAc)2 (Man)3 (PP-Dol)1. GDP-D-mannose + G00004 <=> GDP + G00005 (R06238, EC 2.4.1.257). Catalysed by alpha-1,3/alpha-1,6-mannosyltransferase: Alg2.
(6) (GlcNAc)2 (Man)3 (PP-Dol)1 <=> (GlcNAc)2 (Man)4 (PP-Dol)1. G00005 + GDP-D-mannose <=> G10526 + GDP (R06127, EC 2.4.1.131). Catalysed by alpha-1,2-mannosyltransferase: Alg11 (107040113).
(7) (GlcNAc)2 (Man)4 (PP-Dol)1 <=> (GlcNAc)2 (Man)5 (PP-Dol)1. G10526 + GDP-D-mannose <=> G00006 + GDP (R06128, EC 2.4.1.131). Catalysed by alpha-1,2-mannosyltransferase: Alg11.
(8) (GlcNAc)2 (Man)5 (PP-Dol)1 <=> (GlcNAc)2 (Man)6 (PP-Dol)1. Dolichyl phosphate D-mannose + G00006 <=> Dolichyl phosphate + G10595 (R06258, EC 2.4.1.258). Catalysed by alpha-1,3-mannosyltransferase: Alg3 (107043474).
(9) (GlcNAc)2 (Man)6 (PP-Dol)1 <=> (GlcNAc)2 (Man)7 (PP-Dol)1. Dolichyl phosphate D-mannose + G10595 <=> Dolichyl phosphate + G10596 (R06259, EC 2.4.1.259). Catalysed by alpha-1,2-mannosyltransferase: Alg9 (107047848).
(10) (GlcNAc)2 (Man)7 (PP-Dol)1 <=> (GlcNAc)2 (Man)8 (PP-Dol)1. Dolichyl phosphate D-mannose + G10596 <=> Dolichyl phosphate + G10597 (R06260, EC 2.4.1.260). Catalysed by alpha-1,6-mannosyltransferase: Alg12 (107046240).
(11) (GlcNAc)2 (Man)8 (PP-Dol)1 <=> (GlcNAc)2 (Man)9 (PP-Dol)1. Dolichyl phosphate D-mannose + G10597 <=> Dolichyl phosphate + G00007 (R06261, EC 2.4.1.261). Catalysed by alpha-1,2-mannosyltransferase: Alg9.
(12) From the substrate of step 1: Dolichyl phosphate <=> Dolichyl beta-D-glucosyl phosphate. UDP-glucose + Dolichyl phosphate <=> UDP + Dolichyl beta-D-glucosyl phosphate (R01005, EC 2.4.1.117). Catalysed by dolichyl-phosphate beta-glucosyltransferase: wol (107039537).
(13) Dolichyl beta-D-glucosyl phosphate + (GlcNAc)2 (Man)9 (PP-Dol)1 <=> (Glc)1 (GlcNAc)2 (Man)9 (PP-Dol)1. Dolichyl D-glucosyl phosphate + G00007 <=> Dolichyl phosphate + G10598 (R06262, EC 2.4.1.267). Catalysed by alpha-1,3-glucosyltransferase: 107048448.
(14) (Glc)1 (GlcNAc)2 (Man)9 (PP-Dol)1 <=> (Glc)2 (GlcNAc)2 (Man)9 (PP-Dol)1. Dolichyl D-glucosyl phosphate + G10598 <=> Dolichyl phosphate + G10599 (R06263, EC 2.4.1.265). Catalysed by alpha-1,3-glucosyltransferase: xit (107042593).
(15) (Glc)2 (GlcNAc)2 (Man)9 (PP-Dol)1 <=> (Glc)3 (GlcNAc)2 (Man)9 (PP-Dol)1. Dolichyl D-glucosyl phosphate + G10599 <=> Dolichyl phosphate + G00008 (R06264, EC 2.4.1.256). Catalysed by alpha-1,2-glucosyltransferase: Alg10 (107046715).

[Lysine degradation, lysine => saccharopine => acetoacetyl-CoA (module M00032, partly present)]
(1) L-Lysine <=> N6-(L-1,3-Dicarboxypropyl)-L-lysine. N6-(L-1,3-Dicarboxypropyl)-L-lysine + NADP+ + H2O <=> L-Lysine + 2-Oxoglutarate + NADPH + H+ (R00716, EC 1.5.1.8). Catalysed by alpha-aminoadipic semialdehyde synthase: LKRSDH (107035469).
